# Cardiolipin Biosynthesis CL(16:1(9Z)/18:2(9Z,12Z)/18:4(6Z,9Z,12Z,15Z)/14:0) (SMP0210296)

Organism: Homo sapiens
Category: Metabolite Pathway / Metabolic

## Reactions among these elements
1. Dihydroxyacetone phosphate + NADH => Glycerol 3-phosphate + NAD; enzyme: Glycerol-3-phosphate dehydrogenase [NAD(+)], cytoplasmic (GPD1)
2. LysoPA(16:1(9Z)/0:0) + Linoleoyl-CoA => PA(16:1(9Z)/18:2(9Z,12Z)) + Coenzyme A; enzyme: 1-Acyl-sn-glycerol-3-phosphate acyltransferase epsilon (AGPAT5)
3. Cytidine triphosphate + PA(16:1(9Z)/18:2(9Z,12Z)) => Pyrophosphate + CDP-DG(16:1(9Z)/18:2(9Z,12Z)); enzyme: Phosphatidate cytidylyltransferase 2 (CDS2)
4. CDP-DG(16:1(9Z)/18:2(9Z,12Z)) + Glycerol 3-phosphate => PGP(16:1(9Z)/18:2(9Z,12Z)) + Cytidine monophosphate; enzyme: CDP-diacylglycerol--glycerol-3-phosphate 3-phosphatidyltransferase, mitochondrial (PGS1)

## Proteins
Glycerol-3-phosphate dehydrogenase [NAD(+)], cytoplasmic (GPD1, P21695); 1-Acyl-sn-glycerol-3-phosphate acyltransferase epsilon (AGPAT5, Q9NUQ2); Phosphatidate cytidylyltransferase 2 (CDS2, O95674); CDP-diacylglycerol--glycerol-3-phosphate 3-phosphatidyltransferase, mitochondrial (PGS1, Q32NB8); Phosphatidylglycerophosphatase and protein-tyrosine phosphatase 1 (PTPMT1, Q8WUK0); Cardiolipin synthase (CRLS1, Q9UJA2); Glycerol-3-phosphate acyltransferase

## Genes in the diagram
GPAM

## Metabolites
CDP-DG(16:1(9Z)/18:2(9Z,12Z)); Coenzyme A; Cytidine monophosphate; Cytidine triphosphate; Dihydroxyacetone phosphate; Glycerol 3-phosphate; Hydrogen Ion; Linoleoyl-CoA; LysoPA(16:1(9Z)/0:0); NAD; NADH; PA(16:1(9Z)/18:2(9Z,12Z)); PG(16:0/16:0); PGP(16:1(9Z)/18:2(9Z,12Z)); Phosphate; Pyrophosphate; Water

## Description
Cardiolipin (CL) is an important component of the inner mitochondrial membrane where it constitutes about 20% of the total lipid composition. It is essential for the optimal function of numerous enzymes that are involved in mitochondrial energy metabolism (Wikipedia). Cardiolipin biosynthesis occurs mainly in the mitochondria, but there also exists an alternative synthesis route for CDP-diacylglycerol that takes place in the endoplasmic reticulum. This second route may supplement this pathway. All membrane-localized enzymes are coloured dark green in the image. First, dihydroxyacetone phosphate (or glycerone phosphate) from glycolysis is used by the cytosolic enzyme glycerol-3-phosphate dehydrogenase [NAD(+)] to synthesize sn-glycerol 3-phosphate. Second, the mitochondrial outer membrane enzyme glycerol-3-phosphate acyltransferase esterifies an acyl-group to the sn-1 position of sn-glycerol 3-phosphate to form 1-acyl-sn-glycerol 3-phosphate (lysophosphatidic acid or LPA). Third, the enzyme 1-acyl-sn-glycerol-3-phosphate acyltransferase converts LPA into phosphatidic acid (PA or 1,2-diacyl-sn-glycerol 3-phosphate) by esterifying an acyl-group to the sn-2 position of the glycerol backbone. PA is then transferred to the inner mitochondrial membrane to continue cardiolipin synthesis. Fourth, magnesium-dependent phosphatidate cytidylyltransferase catalyzes the conversion of PA into CDP-diacylglycerol. Fifth, CDP-diacylglycerol--glycerol-3-phosphate 3-phosphatidyltransferase synthesizes phosphatidylglycerophosphate (PGP). Sixth, phosphatidylglycerophosphatase and protein-tyrosine phosphatase dephosphorylates PGP to form phosphatidylglycerol (PG). Last, cardiolipin synthase catalyzes the synthesis of cardiolipin by transferring a phosphatidyl group from a second CDP-diacylglycerol to PG. It requires a divalent metal cation cofactor.

## References
PMID 16678169, PMID 21173190, PMID 22409430, PMID 16460752, PMID 24549054, PMID 7772607, PMID 14702039, PMID 17974005